Reactions with no subsystem in Bacteroides xylanisolvens SD CC 1b
Subsystem of Bacteroides xylanisolvens SD CC 1b (cgj-tang/MAMBO_MCMC_run), a genome-scale metabolic model of Bacteroides xylanisolvens SD CC 1b. It holds 15 reactions and 15 genes.

reaction | equation | compartment | EC | gene rule | PMID
4-carboxymuconolactone decarboxylase | 2-Carboxy-2,5-dihydro-5-oxofuran-2-acetate + H+ -> 5-Oxo-4,5-dihydrofuran-2-acetate + CO2 | cytosol | 4.1.1.44 | 0000000.0.peg.4126 [g195] | -
exchange reaction for Pyridoxamine | Pyridoxamine <-> | extracellular | - | 702447.3.peg.1479 [g275] | -
exchange reaction for Pyridoxal | Pyridoxal <-> | extracellular | - | 702447.3.peg.1479 [g275] | -
exchange reaction for Pyridoxine | Pyridoxine <-> | extracellular | - | 702447.3.peg.1479 [g275] | -
(2R,3S)-3-methylmalate:NAD+ oxidoreductase | D-erythro-3-Methylmalate + NAD+ -> 2-Oxobutanoate + CO2 + NADH | cytosol | - | - | -
2-oxoglutarate synthase (rev) | CO2 + Reduced ferredoxin + Succinyl-CoA <-> 2-Oxoglutarate + CoA + Oxidized ferredoxin + H+ | cytosol | 1.2.7.3 | (702447.3.peg.1175 [g564] and 702447.3.peg.1176 [g565]) or (702447.3.peg.2541 [g566] and 702447.3.peg.2542 [g567] and 702447.3.peg.2544 [g568]) | -
NADPH protein-disulfide oxidoreductase | NADP+ + Protein dithiol <-> H+ + NADPH + Protein disulfide | cytosol | - | 0000000.0.peg.2259 [g638] or 0000000.0.peg.3025 [g639] | -
RE3351C | 5-Hydroxyisourate + H2O <-> (R)-Allantoin + CO2 | cytosol | - | - | -
ATP:(R)-glycerate 3-phosphotransferase Glycine, serine and threonine metabolism EC:2.7.1.31 | ATP + D-glycerate -> 3-Phospho-D-glycerate + ADP + H+ | cytosol | 2.7.1.31 | 0000000.0.peg.1113 [g877] | -
Isocitrate:NADP+ oxidoreductase (decarboxylating) Citrate cycle (TCA cycle) EC:1.1.1.42 | Isocitrate + NADP+ <-> oxalatosuccinate(3-) + H+ + NADPH | cytosol | 1.1.1.42 | 0000000.0.peg.4239 [g872] | -
Oxalosuccinate:NADP+ oxidoreductase (decarboxylating) Citrate cycle (TCA cycle) EC:1.1.1.42 | oxalatosuccinate(3-) + H+ -> 2-Oxoglutarate + CO2 | cytosol | 1.1.1.42 | 0000000.0.peg.4239 [g872] | -
Formamidopyrimidine nucleoside triphosphate 7,8-8,9-dihydrolase Folate biosynthesis EC:3.5.4.16 | Formamidopyrimidine nucleoside triphosphate + H2O -> 2,5-Diaminopyrimidine nucleoside triphosphate + Formate + H+ | cytosol | 3.5.4.16 | 0000000.0.peg.1036 [g375] | -
biomass0 | 0.0078094 acyl carrier protein + 0.092476 Peptidoglycan polymer (n subunits) + 0.50006 L-alanine + 0.0078094 S-Adenosyl-L-methionine + 0.28827 L-argininium(1+) + 0.23468 L-asparagine + 0.23468 L-aspartate(1-) + 40.1701 ATP + 0.0078094 calcium(2+) + 0.0078094 Chloride + 0.0078094 CoA + 0.0078094 Co2+ + 0.12988 CTP + 0.0078094 Cu2+ + 0.08898 L-cysteine + 0.011747 dATP + 0.011747 dCTP + 0.011747 dGTP + DNA replication + 0.011747 dTTP + 0.0078094 FAD + 0.0078094 Fe2+ + 0.0078094 Fe3+ + 0.25601 L-glutamine + 0.25601 L-glutamate(1-) + 0.5958 Glycine + 0.2091 GTP + 34.7965 H2O + 0.092623 L-histidine + 0.28255 L-isoleucine + 0.0078094 potassium + 0.43866 L-leucine + 0.33355 L-lysinium(1+) + 0.14934 L-methionine + 0.0078094 magnesium + 0.0078094 Mn2+ + 0.0078094 NAD+ + 0.0078094 NADP+ + 0.18056 L-phenylalanine + 0.21543 L-proline + Protein biosynthesis + 0.0078094 Pyridoxal 5'-phosphate + 0.0078094 Riboflavin + RNA transcription + 0.2097 L-serine + 0.0078094 sulfate + 0.24665 L-threonine + 0.055157 L-tryptophan + 0.13425 L-tyrosine + 0.092476 Undecaprenyl diphosphate + 0.14027 UTP + 0.4116 L-valine + 0.0078094 Zinc -> 0.092476 Peptidoglycan polymer (n-1 subunits) + 40 ADP + 0.0078094 apoprotein + Produced biomass + 40 H+ + 39.9922 phosphate + 0.6024 Diphosphate | cytosol | - | - | -
O-Acetyl-L-homoserine acetate-lyase | O-Acetyl-L-homoserine + Reduced thioredoxin + thiosulfate(2-) <-> acetate + H+ + L-homocysteine + Sulfite + Oxidized thioredoxin | cytosol | 2.5.1.49 | 702447.3.peg.3783 [g83] or 702447.3.peg.4596 [g84] | -
Peptide-methionine thioredoxin-disulfide S-oxidoreductase | H2O + Peptide-L-methionine + Oxidized thioredoxin <-> Peptide-L-methionine (R)-S-oxide + Reduced thioredoxin | cytosol | - | 0000000.0.peg.4389 [g502] | -

Genes: 702447.3.peg.3783, 702447.3.peg.4596, 0000000.0.peg.4126, 702447.3.peg.1479, 702447.3.peg.1175, 702447.3.peg.1176, 702447.3.peg.2541, 702447.3.peg.2542, 702447.3.peg.2544, 0000000.0.peg.2259, 0000000.0.peg.3025, 0000000.0.peg.4389, 0000000.0.peg.4239, 0000000.0.peg.1113, 0000000.0.peg.1036